One subsystem of REL (aakashsur/AG3C), a genome-scale metabolic model of Escherichia coli str. K-12 substr. MG1655: 37 reactions and 27 genes.

1. D-alanine-D-alanine dipeptidase, EC 3.4.13.22
   H2O + D-Alanyl-D-alanine -> 2 D-Alanine  (cytosol)
   Genes: ddpX

2. murein D,D-endopeptidase (murein3px4p) (periplasm)
   two disacharide linked murein units, tripeptide crosslinked tetrapeptide (A2pm->D-ala) (middle of chain) + H2O -> two linked disacharide tetrapeptide and tripeptide murein units (uncrosslinked, middle of chain)  (periplasm)
   Genes: (dacB) or (pbpG) or (mepA)

3. murein lytic transglycosylase (murein4p3p) (periplasm)
   two linked disacharide tetrapeptide and tripeptide murein units (uncrosslinked, middle of chain) -> N-Acetyl-D-glucosamine(anhydrous)N-Acetylmuramyl-tripeptide + N-Acetyl-D-glucosamine(anhydrous)N-Acetylmuramyl-tetrapeptide  (periplasm)
   Genes: (mltB) or (mltC) or (mltA) or (slt) or (emtA)

4. N-Acetyl-D-glucosamine(anhydrous)N-Acetylmuramyl-tripeptide amidase (periplasm)
   N-Acetyl-D-glucosamine(anhydrous)N-Acetylmuramyl-tripeptide + H2O -> N-Acetyl-D-glucosamine(anhydrous)N-Acetylmuramic acid + L-alanine-D-glutamate-meso-2,6-diaminoheptanedioate  (periplasm)
   Genes: (amiA) or (amiB) or (amiC)

5. tripeptide (LalaDgluMdap) transport via ABC system (periplasm)
   H2O [cytosol] + ATP [cytosol] + L-alanine-D-glutamate-meso-2,6-diaminoheptanedioate [periplasm] -> H+ [cytosol] + ADP [cytosol] + Phosphate [cytosol] + L-alanine-D-glutamate-meso-2,6-diaminoheptanedioate [cytosol]
   Genes: (oppF) and (oppB) and (oppC) and (mppA) and (oppD)

6. L-alanyl-gamma-D-glutamyl-meso-diaminopimelate hydrolase
   H2O + L-alanine-D-glutamate-meso-2,6-diaminoheptanedioate -> meso-2,6-Diaminoheptanedioate + L-alanine-D-glutamate  (cytosol)
   Genes: mpaA

7. L-alanyl-gamma-glutamate epimerase, EC 5.1.1.20
   L-alanine-D-glutamate <-> L-alanine-L-glutamate  (cytosol)
   Genes: ycjG

8. L-alanyl-gamma-L-glutamate peptidase, EC 3.4.13.18
   H2O + L-alanine-L-glutamate -> L-Alanine + L-Glutamate  (cytosol)
   Genes: pepD

9. UDP-N-acetylmuramate:L-alanyl-gamma-D-glutamyl-meso-diaminopimelate ligase
   UDP-N-acetylmuramate + L-alanine-D-glutamate-meso-2,6-diaminoheptanedioate + ATP -> H+ + ADP + Phosphate + UDP-N-acetylmuramoyl-L-alanyl-D-gamma-glutamyl-meso-2,6-diaminopimelate  (cytosol)
   Genes: mpl

10. GlcNAc-anhMurNAc transport in via proton symport (periplasm)
   N-Acetyl-D-glucosamine(anhydrous)N-Acetylmuramic acid [periplasm] + H+ [periplasm] -> N-Acetyl-D-glucosamine(anhydrous)N-Acetylmuramic acid [cytosol] + H+ [cytosol]
   Genes: ampG

11. N-Acetyl-D-glucosamine(anhydrous)N-Acetylmuramyl beta -1,4-N-acetylglucosaminidase
   H2O + N-Acetyl-D-glucosamine(anhydrous)N-Acetylmuramic acid -> N-Acetyl-D-glucosamine + 1,6-anhydrous-N-Acetylmuramate  (cytosol)
   Genes: nagZ

12. _1,6-anhydrous-N-Acetylmuramate kinase
   H2O + 1,6-anhydrous-N-Acetylmuramate + ATP -> N-acetylmuramate 6-phosphate + ADP + H+  (cytosol)
   Genes: anmK

13. GlcNAc-anhMurNAc tripeptide transport in via proton symport (periplasm)
   N-Acetyl-D-glucosamine(anhydrous)N-Acetylmuramyl-tripeptide [periplasm] + H+ [periplasm] -> H+ [cytosol] + N-Acetyl-D-glucosamine(anhydrous)N-Acetylmuramyl-tripeptide [cytosol]
   Genes: ampG

14. N-Acetyl-D-glucosamine(anhydrous)N-Acetylmuramyl-tripeptide amidase
   N-Acetyl-D-glucosamine(anhydrous)N-Acetylmuramyl-tripeptide + H2O -> N-Acetyl-D-glucosamine(anhydrous)N-Acetylmuramic acid + L-alanine-D-glutamate-meso-2,6-diaminoheptanedioate  (cytosol)
   Genes: ampD

15. N-Acetyl-D-glucosamine(anhydrous)N-Acetylmuramyl-tripeptide beta -1,4-N-acetylglucosaminidase
   H2O + N-Acetyl-D-glucosamine(anhydrous)N-Acetylmuramyl-tripeptide -> 1,6-anhydrous-N-Acetylmuramyl-tripeptide + N-Acetyl-D-glucosamine  (cytosol)
   Genes: nagZ

16. anhydrous-N-Acetylmuramyl-tripeptide amidase
   1,6-anhydrous-N-Acetylmuramyl-tripeptide + H2O -> L-alanine-D-glutamate-meso-2,6-diaminoheptanedioate + 1,6-anhydrous-N-Acetylmuramate  (cytosol)
   Genes: ampD

17. N-Acetyl-D-glucosamine(anhydrous)N-Acetylmuramyl-tetrapeptide amidase (periplasm)
   N-Acetyl-D-glucosamine(anhydrous)N-Acetylmuramyl-tetrapeptide + H2O -> L-alanine-D-glutamate-meso-2,6-diaminoheptanedioate-D-alanine + N-Acetyl-D-glucosamine(anhydrous)N-Acetylmuramic acid  (periplasm)
   Genes: (amiA) or (amiB) or (amiC)

18. tetrapeptide L,D-carboxypeptidase (periplasm)
   H2O + L-alanine-D-glutamate-meso-2,6-diaminoheptanedioate-D-alanine -> L-alanine-D-glutamate-meso-2,6-diaminoheptanedioate + D-Alanine  (periplasm)

19. tetrapeptide (LalaDgluMdapDala) transport via ABC system (periplasm)
   H2O [cytosol] + L-alanine-D-glutamate-meso-2,6-diaminoheptanedioate-D-alanine [periplasm] + ATP [cytosol] -> L-alanine-D-glutamate-meso-2,6-diaminoheptanedioate-D-alanine [cytosol] + ADP [cytosol] + Phosphate [cytosol] + H+ [cytosol]
   Genes: (oppF) and (oppC) and (oppB) and (oppA) and (oppD)

20. tetrapeptide L,D-carboxypeptidase
   H2O + L-alanine-D-glutamate-meso-2,6-diaminoheptanedioate-D-alanine -> L-alanine-D-glutamate-meso-2,6-diaminoheptanedioate + D-Alanine  (cytosol)
   Genes: ldcA

21. UDP-N-acetylmuramate:L-alanyl-gamma-D-glutamyl-meso-diaminopimelate-D-alanine ligase
   L-alanine-D-glutamate-meso-2,6-diaminoheptanedioate-D-alanine + ATP + UDP-N-acetylmuramate -> UDP-N-acetylmuramoyl-L-alanyl-D-gamma-glutamyl-meso-2,6-diaminopimelate-D-alanine + ADP + Phosphate + H+  (cytosol)
   Genes: mpl

22. UDP-N-acetylmuramoyl-L-alanyl-D-gamma-glutamyl-meso-2,6-diaminopimelate-D-alanine L,D-carboxypeptidase
   H2O + UDP-N-acetylmuramoyl-L-alanyl-D-gamma-glutamyl-meso-2,6-diaminopimelate-D-alanine -> UDP-N-acetylmuramoyl-L-alanyl-D-gamma-glutamyl-meso-2,6-diaminopimelate + D-Alanine  (cytosol)
   Genes: ldcA

23. N-Acetyl-D-glucosamine(anhydrous)N-Acetylmuramyl-tetrapeptide L,D-carboxypeptidase (periplasmic)
   H2O + N-Acetyl-D-glucosamine(anhydrous)N-Acetylmuramyl-tetrapeptide -> N-Acetyl-D-glucosamine(anhydrous)N-Acetylmuramyl-tripeptide + D-Alanine  (periplasm)

24. GlcNAc-anhMurNAc tetrapeptide transport in via proton symport (periplasm)
   H+ [periplasm] + N-Acetyl-D-glucosamine(anhydrous)N-Acetylmuramyl-tetrapeptide [periplasm] -> N-Acetyl-D-glucosamine(anhydrous)N-Acetylmuramyl-tetrapeptide [cytosol] + H+ [cytosol]
   Genes: ampG

25. N-Acetyl-D-glucosamine(anhydrous)N-Acetylmuramyl-tetrapeptide amidase
   H2O + N-Acetyl-D-glucosamine(anhydrous)N-Acetylmuramyl-tetrapeptide -> L-alanine-D-glutamate-meso-2,6-diaminoheptanedioate-D-alanine + N-Acetyl-D-glucosamine(anhydrous)N-Acetylmuramic acid  (cytosol)
   Genes: ampD

26. N-Acetyl-D-glucosamine(anhydrous)N-Acetylmuramyl-tetrapeptide L,D-carboxypeptidase
   N-Acetyl-D-glucosamine(anhydrous)N-Acetylmuramyl-tetrapeptide + H2O -> D-Alanine + N-Acetyl-D-glucosamine(anhydrous)N-Acetylmuramyl-tripeptide  (cytosol)
   Genes: ldcA

27. N-Acetyl-D-glucosamine(anhydrous)N-Acetylmuramyl-tetrapeptide beta -1,4-N-acetylglucosaminidase
   H2O + N-Acetyl-D-glucosamine(anhydrous)N-Acetylmuramyl-tetrapeptide -> 1,6-anhydrous-N-Acetylmuramyl-tetrapeptide + N-Acetyl-D-glucosamine  (cytosol)
   Genes: nagZ

28. anhydrous-N-Acetylmuramyl-tetrapeptide amidase
   H2O + 1,6-anhydrous-N-Acetylmuramyl-tetrapeptide -> L-alanine-D-glutamate-meso-2,6-diaminoheptanedioate-D-alanine + 1,6-anhydrous-N-Acetylmuramate  (cytosol)
   Genes: ampD

29. anhydrous-N-Acetylmuramyl-tetrapeptide L,D-carboxypeptidase
   1,6-anhydrous-N-Acetylmuramyl-tetrapeptide + H2O -> D-Alanine + 1,6-anhydrous-N-Acetylmuramyl-tripeptide  (cytosol)
   Genes: ldcA

30. murein D,D-endopeptidase (murein5px4p) (periplasm)
   two disacharide linked murein units, pentapeptide crosslinked tetrapeptide (A2pm->D-ala) (middle of chain) + H2O -> two linked disacharide pentapeptide and tetrapeptide murein units (uncrosslinked, middle of chain)  (periplasm)
   Genes: (dacB) or (pbpG) or (mepA)

31. murein D,D-endopeptidase (murein4px4px4p) (periplasm)
   three disacharide linked murein units (tetrapeptide crosslinked tetrapeptide (A2pm->D-ala) & tetrapeptide corsslinked tetrapeptide (A2pm->D-ala)) (middle of chain) + H2O -> three disacharide linked murein units (tetrapeptide crosslinked tetrapeptide (A2pm->D-ala), one uncrosslinked tetrapaptide) (middle of chain)  (periplasm)
   Genes: (dacB) or (pbpG) or (mepA)

32. murein lytic transglycosylase (murein4px4p4p) (periplasm)
   three disacharide linked murein units (tetrapeptide crosslinked tetrapeptide (A2pm->D-ala), one uncrosslinked tetrapaptide) (middle of chain) -> two disacharide linked murein units, tetrapeptide corsslinked tetrapeptide (A2pm->D-ala) (middle of chain) + N-Acetyl-D-glucosamine(anhydrous)N-Acetylmuramyl-tetrapeptide  (periplasm)
   Genes: (mltA) or (emtA) or (slt) or (mltC) or (mltB)

33. murein D,D-endopeptidase (murein4px4p) (periplasm)
   two disacharide linked murein units, tetrapeptide corsslinked tetrapeptide (A2pm->D-ala) (middle of chain) + H2O -> two linked disacharide tetrapeptide murein units (uncrosslinked, middle of chain)  (periplasm)
   Genes: (dacB) or (pbpG) or (mepA)

34. murein lytic transglycosylase (murein4p4p) (periplasm)
   two linked disacharide tetrapeptide murein units (uncrosslinked, middle of chain) -> 2 N-Acetyl-D-glucosamine(anhydrous)N-Acetylmuramyl-tetrapeptide  (periplasm)
   Genes: (mltB) or (mltC) or (mltA) or (slt) or (emtA)

35. murein L,D-endopeptidase (murein3px3p) (periplasm)
   two disacharide linked murein units, tripeptide crosslinked tripeptide (A2pm->A2pm) (middle of chain) + H2O -> two linked disacharide tripeptide murein units (uncrosslinked, middle of chain)  (periplasm)

36. murein lytic transglycosylase (murein3p3p) (periplasm)
   two linked disacharide tripeptide murein units (uncrosslinked, middle of chain) -> 2 N-Acetyl-D-glucosamine(anhydrous)N-Acetylmuramyl-tripeptide  (periplasm)
   Genes: (mltB) or (mltC) or (mltA) or (slt) or (emtA)

37. murein L,D-endopeptidase (murein5px3p) (periplasm)
   H2O + two disacharide linked murein units, pentapeptide corsslinked tripeptide (A2pm->A2pm) (middle of chain) -> two linked disacharide pentapeptide and tripeptide murein units (uncrosslinked, middle of chain)  (periplasm)

Subsystem: Murein Recycling